One subsystem of modelS_change4_glutamate_glutamine_130917_rev_GLUDxi_GLUDyi (tjasakumelj/gem_sco), a genome-scale metabolic model of Streptomyces coelicolor A3(2): 15 reactions and 16 genes.
The model file names no subsystems; reactions are grouped by the subsystem or pathway that their identifiers have in BiGG, VMH, KEGG or MetaCyc, so a group may be only a fragment of its pathway.

reaction | equation | compartment | EC | gene rule | PMID
Imidazole-glycerol-3-phosphate synthase | L-Glutamine + 5-[(5-phospho-1-deoxyribulos-1-ylamino)methylideneamino]-1-(5-phosphoribosyl)imidazole-4-carboxamide => H+ + L-Glutamate + 5-Amino-1-(5-Phospho-D-ribosyl)imidazole-4-carboxamide + D-erythro-1-(Imidazol-4-yl)glycerol 3-phosphate | cytoplasm | 2.4.2.-, 4.1.3.-, 4.3.2. | SCO2048 and SCO2051 | -
imidazoleglycerol-phosphate dehydratase | D-erythro-1-(Imidazol-4-yl)glycerol 3-phosphate => H2O + 3-(Imidazol-4-yl)-2-oxopropyl phosphate | cytoplasm | 4.2.1.19 | SCO2052 | -
histidinol-phosphate transaminase | L-Glutamate + 3-(Imidazol-4-yl)-2-oxopropyl phosphate => 2-Oxoglutarate + L-Histidinol phosphate | cytoplasm | 2.6.1.9 | SCO1859 or SCO2053 or SCO3944 | -
histidinol-phosphatase | H2O + L-Histidinol phosphate => Phosphate + L-Histidinol | cytoplasm | 3.1.3.15 | SCO5208 | -
histidinol dehydrogenase | H2O + 2 Nicotinamide adenine dinucleotide + L-Histidinol => 3 H+ + 2 Nicotinamide adenine dinucleotide - reduced + L-Histidine | cytoplasm | 1.1.1.23 | SCO2054 | -
histidase | L-Histidine => Ammonium + Urocanate | cytoplasm | - | SCO4932 | -
urocanase | H2O + Urocanate => 4-Imidazolone-5-propanoate | cytoplasm | 4.2.1.49 | SCO3073 | -
imidazolonepropionase | H2O + 4-Imidazolone-5-propanoate => H+ + N-Formimidoyl-L-glutamate | cytoplasm | 3.5.2, 3.5.2.7 | SCO3070 | -
formimidoylglutamase | H+ + H2O + N-Formimidoyl-L-glutamate => L-Glutamate + Formamide | cytoplasm | 3.5.3.8 | - | -
L-histidinal:NAD+ oxidoreductase | H2O + Nicotinamide adenine dinucleotide + L-Histidinal <=> 2 H+ + Nicotinamide adenine dinucleotide - reduced + L-Histidine | cytoplasm | - | SCO2054 | -
L-Histidinol:NAD+ oxidoreductase | Nicotinamide adenine dinucleotide + L-Histidinol <=> H+ + Nicotinamide adenine dinucleotide - reduced + L-Histidinal | cytoplasm | - | SCO2054 | -
phosphoribosylpyrophosphate synthetase | ATP + alpha-D-Ribose 5-phosphate <=> H+ + AMP + 5-Phospho-alpha-D-ribose 1-diphosphate | cytoplasm | 2.7.6.1 | SCO0782 or SCO3123 | -
ATP phosphoribosyltransferase | ATP + 5-Phospho-alpha-D-ribose 1-diphosphate => Diphosphate + 1-(5-Phosphoribosyl)-ATP | cytoplasm | 2.4.2.17 | SCO1438 | -
phosphoribosyl-ATP pyrophosphatase | H2O + 1-(5-Phosphoribosyl)-ATP => H+ + Diphosphate + 1-(5-Phosphoribosyl)-AMP | cytoplasm | 3.6.1.31 | SCO1439 | -
phosphoribosyl-AMP cyclohydrolase | H2O + 1-(5-Phosphoribosyl)-AMP => 1-(5-Phosphoribosyl)-5-[(5-phosphoribosylamino)methylideneamino]imidazole-4-carboxamide | cytoplasm | 3.5.4.19 | SCO2044 | -

Genes: SCO1438, SCO4932, SCO2054, SCO5208, SCO1859, SCO2053, SCO3944, SCO2048, SCO2051, SCO2052, SCO3070, SCO2044, SCO1439, SCO0782, SCO3123, SCO3073

Subsystem: Histidine metabolism